Cationic antimicrobial peptide (CAMP) resistance - Treponema pallidum subsp. pallidum SS14
KEGG pathway tpp01503
Organism: Treponema pallidum subsp. pallidum SS14 (Prokaryotes > Bacteria > Spirochaetota > Treponema)
Derived from the reference map by orthology, which does not show that the pathway is active here.
Class: Human Diseases > Drug resistance: antimicrobial

Genes
amiA (TPASS_0247): N-acetylmuramoyl-L-alanine amidase [K01448; EC 3.5.1.28]
TPASS_0965: possible membrane fusion protein [K03585]
